Organism: Escherichia coli (strain SE11)
Category: Metabolite Pathway / Metabolic
Propagated by homology from SMP0641491

Summary
Phospholipids are membrane components in E. coli. The major phospholipids of E. coli are phosphatidylethanolamine, phosphatidylglycerol, and cardiolipin. All phospholipids contain sn-glycerol-3-phosphate esterified with fatty acids at the sn-1 and sn-2 positions. The reaction starts from a glycerone phosphate (dihydroxyacetone phosphate) produced in glycolysis. The glycerone phosphate is transformed into an sn-glycerol 3-phosphate (glycerol 3 phosphate) by NADPH-driven glycerol-3-phosphate dehydrogenase. sn-Glycerol 3-phosphate is transformed to a 1-acyl-sn-glycerol 3-phosphate (lysophosphatidic acid). This can be achieved by an sn-glycerol-3-phosphate acyltransferase that interacts either with a long-chain acyl-CoA or with an acyl-[acp]. The 1-acyl-sn-glycerol 3-phosphate is transformed into a 1,2-diacyl-sn-glycerol 3-phosphate (phosphatidic acid) through a 1-acylglycerol-3-phosphate O-acyltransferase. This compound is then converted into a CPD-diacylglycerol through a CTP phosphatidate cytididyltransferase. CPD-diacylglycerol can be transformed either into an L-1-phosphatidylserine or an L-1-phosphatidylglycerol-phosphate through a phosphatidylserine synthase or a phosphatidylglycerophosphate synthase, respectively. The L-1-phosphatidylserine transforms into L-1-phosphatidylethanolamine through a phosphatidylserine decarboxylase. On the other hand, L-1-phosphatidylglycerol-phosphate gets transformed into an L-1-phosphatidyl-glycerol through a phosphatidylglycerophosphatase. These 2 products combine to produce a cardiolipin and an ethanolamine. The L-1 phosphatidyl-glycerol can also interact with cardiolipin synthase resulting in a glycerol and a cardiolipin.

Pathway: Cardiolipin Biosynthesis CL(16:1(9Z)/18:1(9Z)/14:0/16:1(9Z)) (SMP0670384)